One subsystem of AGORA2 Staphylococcus aureus M1093, a genome-scale metabolic model of Staphylococcus aureus M1093, version 2.01: 160 reactions and 22 genes (part 2 of 2).

82. isotetradecanoyl-CDPdiacylglycerolsn-glycerol-3-phosphate 3-phosphatidyltransferase, EC 2.7.8.5
   CDP-1,2-diisotetradecanoylglycerol (12-methyl-tridecanoyl, iso-C14) + Glycerol 3-phosphate -> CMP + H+ + Phosphatidylglycerophosphate (12-methyltridecanoyl, iso-C14)  (cytosol)
   Genes: U5O_RS08885
   MetaNetX MNXR28718

83. isopentadecanoyl-glycerol-3-phosphate O-acyltransferase, EC 2.3.1.15
   Glycerol 3-phosphate + H+ + fa3coa,Iso-C15:0 CoA Isopentadecanoyl-CoA -> 1-isopentadecanoyl-sn-glycerol 3-phosphate (13-methyl-tetradecanoyl, iso-C15) + CoA  (cytosol)
   Genes: U5O_RS09235 and U5O_RS08610
   MetaNetX MNXR28665

84. isopentadecanoyl-1-acylglycerol-3-phosphate O-acyltransferase, EC 2.3.1.51
   1-isopentadecanoyl-sn-glycerol 3-phosphate (13-methyl-tetradecanoyl, iso-C15) + fa3coa,Iso-C15:0 CoA Isopentadecanoyl-CoA -> CoA + H+ + 1,2-diisopentadecanoyl-sn-glycerol 3-phosphate (13-methyl-tetradecanoyl, iso-C15)  (cytosol)
   Genes: U5O_RS11000
   MetaNetX MNXR28674

85. isopentadecanoyl-phosphatidate cytidylyltransferase, EC 2.7.7.41
   CTP + H+ + 1,2-diisopentadecanoyl-sn-glycerol 3-phosphate (13-methyl-tetradecanoyl, iso-C15) -> CDP-1,2-diisopentadecanoylglycerol (13-methyl-tetradecanoyl, iso-C15) + Diphosphate  (cytosol)
   Genes: U5O_RS08775
   MetaNetX MNXR80504

86. isopentadecanoyl-CDPdiacylglycerolsn-glycerol-3-phosphate 3-phosphatidyltransferase, EC 2.7.8.5
   CDP-1,2-diisopentadecanoylglycerol (13-methyl-tetradecanoyl, iso-C15) + Glycerol 3-phosphate -> CMP + H+ + Phosphatidylglycerophosphate (13-methyltetradecanoyl, iso-C15)  (cytosol)
   Genes: U5O_RS08885
   MetaNetX MNXR28719

87. isohexadecanoyl-glycerol-3-phosphate O-acyltransferase, EC 2.3.1.15
   Glycerol 3-phosphate + H+ + fa6coa,Iso-C16:0 CoA Isohexadecanoyl-CoA -> 1-isohexadecanoyl-sn-glycerol 3-phosphate (14-methyl-pentadecanoyl, iso-C16) + CoA  (cytosol)
   Genes: U5O_RS09235 and U5O_RS08610
   MetaNetX MNXR28667

88. isohexadecanoyl-1-acylglycerol-3-phosphate O-acyltransferase, EC 2.3.1.51
   1-isohexadecanoyl-sn-glycerol 3-phosphate (14-methyl-pentadecanoyl, iso-C16) + fa6coa,Iso-C16:0 CoA Isohexadecanoyl-CoA -> CoA + H+ + 1,2-diisohexadecanoyl-sn-glycerol 3-phosphate (14-methyl-pentadecanoyl, iso-C16)  (cytosol)
   Genes: U5O_RS11000
   MetaNetX MNXR28676

89. isohexadecanoyl-phosphatidate cytidylyltransferase, EC 2.7.7.41
   CTP + H+ + 1,2-diisohexadecanoyl-sn-glycerol 3-phosphate (14-methyl-pentadecanoyl, iso-C16) -> CDP-1,2-diisohexadecanoylglycerol (14-methyl-pentadecanoyl, iso-C16) + Diphosphate  (cytosol)
   Genes: U5O_RS08775
   MetaNetX MNXR80506

90. isohexadecanoyl-CDPdiacylglycerolsn-glycerol-3-phosphate 3-phosphatidyltransferase, EC 2.7.8.5
   CDP-1,2-diisohexadecanoylglycerol (14-methyl-pentadecanoyl, iso-C16) + Glycerol 3-phosphate -> CMP + H+ + Phosphatidylglycerophosphate (14-methylpentadecanoyl, iso-C16)  (cytosol)
   Genes: U5O_RS08885
   MetaNetX MNXR28721

91. isoheptadecanoyl-glycerol-3-phosphate O-acyltransferase, EC 2.3.1.15
   Glycerol 3-phosphate + fa11coa, Iso-C17:0 CoA Isoheptadecanoyl-CoA -> 1-isoheptadecanoyl-sn-glycerol 3-phosphate (15-methyl-hexadecanoyl, iso-C17) + CoA  (cytosol)
   Genes: U5O_RS09235 and U5O_RS08610
   MetaNetX MNXR28662

92. isoheptadecanoyl-1-acylglycerol-3-phosphate O-acyltransferase, EC 2.3.1.51
   1-isoheptadecanoyl-sn-glycerol 3-phosphate (15-methyl-hexadecanoyl, iso-C17) + fa11coa, Iso-C17:0 CoA Isoheptadecanoyl-CoA -> CoA + 1,2-diisoheptadecanoyl-sn-glycerol 3-phosphate (15-methyl-hexadecanoyl, iso-C17)  (cytosol)
   Genes: U5O_RS11000
   MetaNetX MNXR28672

93. isoheptadecanoyl-phosphatidate cytidylyltransferase, EC 2.7.7.41
   CTP + H+ + 1,2-diisoheptadecanoyl-sn-glycerol 3-phosphate (15-methyl-hexadecanoyl, iso-C17) -> CDP-1,2-diisoheptadecanoylglycerol (15-methyl-hexadecanoyl, iso-C17) + Diphosphate  (cytosol)
   Genes: U5O_RS08775
   MetaNetX MNXR80501

94. isoheptadecanoyl-CDPdiacylglycerolsn-glycerol-3-phosphate 3-phosphatidyltransferase, EC 2.7.8.5
   CDP-1,2-diisoheptadecanoylglycerol (15-methyl-hexadecanoyl, iso-C17) + Glycerol 3-phosphate -> CMP + H+ + Phosphatidylglycerophosphate (15-methyl-hexadecanoyl, iso-C17)  (cytosol)
   Genes: U5O_RS08885
   MetaNetX MNXR28716

95. isoheptadecanoyl-Phosphatidylglycerophosphate phosphohydrolase, EC 3.1.3.27
   H2O + Phosphatidylglycerophosphate (15-methyl-hexadecanoyl, iso-C17) -> Phosphatidylglycerol (15-methyl-hexadecanoyl, iso-C17) + phosphate  (cytosol)
   MetaNetX MNXR28722

96. isoheptadecanoyl-CDPdiacylglycerol-serine O-phosphatidyltransferase, EC 2.7.8.8
   CDP-1,2-diisoheptadecanoylglycerol (15-methyl-hexadecanoyl, iso-C17) + L-serine -> CMP + H+ + Phosphatidylserine (15-methyl-hexadecanoyl, iso-C17)  (cytosol)
   MetaNetX MNXR28683

97. isoheptadecanoyl-phosphatidylserine decarboxylase, EC 4.1.1.65
   H+ + Phosphatidylserine (15-methyl-hexadecanoyl, iso-C17) -> CO2 + Phosphatidylethanolamine (15-methyl-hexadecanoyl, iso-C17)  (cytosol)
   MetaNetX MNXR28689

98. isoheptadecanoyl-phosphatidic acid phosphatase, EC 3.1.3.4
   H2O + 1,2-diisoheptadecanoyl-sn-glycerol 3-phosphate (15-methyl-hexadecanoyl, iso-C17) -> 1,2-Diisoheptadecanoyl-sn-glycerol + phosphate  (cytosol)
   MetaNetX MNXR28695

99. isoheptadecanoyl-Diacylglycerol kinase, EC 2.7.1.107
   1,2-Diisoheptadecanoyl-sn-glycerol + ATP -> ADP + H+ + 1,2-diisoheptadecanoyl-sn-glycerol 3-phosphate (15-methyl-hexadecanoyl, iso-C17)  (cytosol)
   Genes: U5O_RS10265
   MetaNetX MNXR28710

100. glycerol-3-phosphate cytidylyltransferase, EC 2.7.7.39
   CTP + Glycerol 3-phosphate + H+ -> CDPglycerol + Diphosphate  (cytosol)
   Genes: U5O_RS05725
   MetaNetX MNXR99874

101. Glycerol-3-Phosphate Dehydrogenase (NAD), EC 1.1.1.94
   Glycerol 3-phosphate + NAD+ <-> Dihydroxyacetone phosphate + H+ + NADH  (cytosol)
   Genes: U5O_RS09810
   MetaNetX MNXR2438

102. Alkaline Phosphatase, EC 3.1.3.1
   Dihydroxyacetone phosphate + H2O -> glycerone + phosphate  (cytosol)
   Genes: U5O_RS15200
   MetaNetX MNXR662

103. glycerol-3-phosphate dehydrogenase (NADP), EC 1.1.1.94
   Glycerol 3-phosphate + NADP+ -> Dihydroxyacetone phosphate + H+ + NADPH  (cytosol)
   Genes: U5O_RS09810
   Rhea 11099; KEGG R00844; MetaNetX MNXR99877

104. glycerol-3-phosphate dehydrogenase (ubiquinone-8), EC 1.1.99.5
   Glycerol 3-phosphate + Ubiquinone-8 -> Dihydroxyacetone phosphate + Ubiquinol-8  (cytosol)
   Genes: U5O_RS08970
   MetaNetX MNXR69074

105. glycerol-3-phosphate dehydrogenase (menaquinone-8), EC 1.1.99.5
   Glycerol 3-phosphate + Menaquinone 8 -> Dihydroxyacetone phosphate + Menaquinol 8  (cytosol)
   Genes: U5O_RS08970
   MetaNetX MNXR26706

106. glycerol-3-phosphate dehydrogenase (demethylmenaquinone-8), EC 1.1.99.5
   2-Demethylmenaquinone 8 + Glycerol 3-phosphate -> 2-Demethylmenaquinol 8 + Dihydroxyacetone phosphate  (cytosol)
   Genes: U5O_RS08970
   MetaNetX MNXR69075

107. glycerol 3 phosphate dehydrogenase FAD irreversible
   FAD + Glycerol 3-phosphate -> Dihydroxyacetone phosphate + FADH2  (cytosol)
   Genes: U5O_RS08970

108. Phosphatidylserine syntase (n-C18:0), EC 2.7.8.8
   CDP-1,2-dioctadecanoylglycerol + L-serine -> CMP + H+ + phosphatidylserine (dioctadecanoyl, n-C18:0)  (cytosol)
   MetaNetX MNXR69817

109. Phosphatidylserine decarboxylase (n-C18:0), EC 4.1.1.65
   H+ + phosphatidylserine (dioctadecanoyl, n-C18:0) -> CO2 + phosphatidylethanolamine (dioctadecanoyl, n-C18:0)  (cytosol)
   MetaNetX MNXR69806

110. anteisopentadecanoyl-UDP-glucosyltransferase (monoglucosyl)
   1,2-Dianteisopentadecanoyl-sn-glycerol + UDPglucose <-> H+ + Monoglucosyl-1,2 dianteisopentadecanoylglycerol + UDP  (cytosol)
   Genes: U5O_RS07565
   MetaNetX MNXR80532

111. anteisopentadecanoyl-UDP-glucosyltransferase (diglucosyl)
   Monoglucosyl-1,2 dianteisopentadecanoylglycerol + UDPglucose <-> Diglucosyl-1,2 dianteisopentadecanoylglycerol + H+ + UDP  (cytosol)
   Genes: U5O_RS07565
   MetaNetX MNXR80523

112. 6-carboxyhexanoate-CoA ligase, EC 6.2.1.14
   ATP + CoA + Pimelate -> AMP + Pimeloyl-CoA + Diphosphate  (cytosol)
   MetaNetX MNXR1141

113. diacylglycerol kinase (n-C12:0), EC 2.7.1.107
   1,2-Diacyl-sn-glycerol (didodecanoyl, n-C12:0) + ATP -> ADP + H+ + 1,2-didodecanoyl-sn-glycerol 3-phosphate  (cytosol)
   Genes: U5O_RS10265
   MetaNetX MNXR94179

114. diacylglycerol kinase (n-C14:0), EC 2.7.1.107
   1,2-Diacyl-sn-glycerol (ditetradecanoyl, n-C14:0) + ATP -> ADP + H+ + 1,2-ditetradecanoyl-sn-glycerol 3-phosphate  (cytosol)
   Genes: U5O_RS10265
   MetaNetX MNXR94180

115. diacylglycerol kinase (n-C14:1), EC 2.7.1.107
   1,2-Diacyl-sn-glycerol (ditetradec-7-enoyl, n-C14:1) + ATP -> ADP + H+ + 1,2-ditetradec-7-enoyl-sn-glycerol 3-phosphate  (cytosol)
   Genes: U5O_RS10265
   MetaNetX MNXR94181

116. diacylglycerol kinase (n-C16:0), EC 2.7.1.107
   1,2-Diacyl-sn-glycerol (dihexadecanoyl, n-C16:0) + ATP -> ADP + H+ + 1,2-dihexadecanoyl-sn-glycerol 3-phosphate  (cytosol)
   Genes: U5O_RS10265
   MetaNetX MNXR82117

117. diacylglycerol kinase (n-C16:1), EC 2.7.1.107
   1,2-Diacyl-sn-glycerol (dihexadec-9-enoyl, n-C16:1) + ATP -> ADP + H+ + 1,2-dihexadec-9-enoyl-sn-glycerol 3-phosphate  (cytosol)
   Genes: U5O_RS10265
   MetaNetX MNXR94182

118. diacylglycerol kinase (n-C18:1), EC 2.7.1.107
   1,2-Diacyl-sn-glycerol (dioctadec-11-enoyl, n-C18:1) + ATP -> ADP + H+ + 1,2-dioctadec-11-enoyl-sn-glycerol 3-phosphate  (cytosol)
   Genes: U5O_RS10265
   MetaNetX MNXR94184

119. Glycerophosphodiester Phosphodiesterase (Glycerophosphocholine), EC 3.1.4.2, 3.1.4.46
   sn-Glycero-3-phosphocholine + H2O -> Choline + Glycerol 3-phosphate + H+  (cytosol)
   Genes: (U5O_RS15800 or U5O_RS08065) or (U5O_RS07285 or U5O_RS16695 or U5O_RS10970)
   Rhea 16064; KEGG R01030; MetaNetX MNXR100410

120. anteisopentadecanoyl-Diacylglycerol kinase, EC 2.7.1.107
   1,2-Dianteisopentadecanoyl-sn-glycerol + ATP -> ADP + H+ + 1,2-dianteisopentadecanoyl-sn-glycerol 3-phosphate (12-methyl-tetradecanoyl, anteiso-C15)  (cytosol)
   Genes: U5O_RS10265
   MetaNetX MNXR28714

121. isohexadecanoyl-Diacylglycerol kinase, EC 2.7.1.107
   1,2-Diisohexadecanoyl-sn-glycerol + ATP -> ADP + H+ + 1,2-diisohexadecanoyl-sn-glycerol 3-phosphate (14-methyl-pentadecanoyl, iso-C16)  (cytosol)
   Genes: U5O_RS10265
   MetaNetX MNXR28715

122. isopentadecanoyl-Diacylglycerol kinase, EC 2.7.1.107
   1,2-Diisopentadecanoyl-sn-glycerol + ATP -> ADP + H+ + 1,2-diisopentadecanoyl-sn-glycerol 3-phosphate (13-methyl-tetradecanoyl, iso-C15)  (cytosol)
   Genes: U5O_RS10265
   MetaNetX MNXR28713

123. isotetradecanoyl-Diacylglycerol kinase, EC 2.7.1.107
   1,2-Diisotetradecanoyl-sn-glycerol + ATP -> ADP + H+ + 1,2-diisotetradecanoyl-sn-glycerol 3-phosphate (12-methyl-tridecanoyl, iso-C14)  (cytosol)
   Genes: U5O_RS10265
   MetaNetX MNXR28712

124. Lysophospholipase L1 (2-acylglycerophosphoethanolamine, n-C12:0), EC 3.1.1.5
   1-Acyl-sn-glycero-3-phosphoethanolamine (n-C12:0) + H2O -> laurate + sn-Glycero-3-phosphoethanolamine + H+  (cytosol)
   Genes: U5O_RS11180 or U5O_RS08975
   MetaNetX MNXR94194

125. Glycerophosphodiester phosphodiesterase (Glycerophosphoethanolamine), EC 3.1.4.46
   sn-Glycero-3-phosphoethanolamine + H2O -> Ethanolamine + Glycerol 3-phosphate + H+  (cytosol)
   Genes: (U5O_RS08065 or U5O_RS15800) or (U5O_RS16695 or U5O_RS10970 or U5O_RS07285)
   MetaNetX MNXR2803

126. Lysophospholipase L1 (2-acylglycerophosphoethanolamine, n-C14:0), EC 3.1.1.5
   1-Acyl-sn-glycero-3-phosphoethanolamine (n-C14:0) + H2O -> sn-Glycero-3-phosphoethanolamine + H+ + tetradecanoate (n-C14:0)  (cytosol)
   Genes: U5O_RS11180 or U5O_RS08975
   MetaNetX MNXR3277

127. Lysophospholipase L1 (2-acylglycerophosphoethanolamine, n-C14:1), EC 3.1.1.5
   1-Acyl-sn-glycero-3-phosphoethanolamine (n-C14:1) + H2O -> sn-Glycero-3-phosphoethanolamine + H+ + tetradecenoate (n-C14:1)  (cytosol)
   Genes: U5O_RS08975 or U5O_RS11180
   MetaNetX MNXR94195

128. Lysophospholipase L1 (2-acylglycerophosphoethanolamine, n-C16:0), EC 3.1.1.5
   1-Acyl-sn-glycero-3-phosphoethanolamine (n-C16:0) + H2O -> sn-Glycero-3-phosphoethanolamine + H+ + Hexadecanoate (n-C16:0)  (cytosol)
   Genes: U5O_RS11180 or U5O_RS08975
   MetaNetX MNXR3279

129. Lysophospholipase L1 (2-acylglycerophosphoethanolamine, n-C16:1), EC 3.1.1.5
   1-Acyl-sn-glycero-3-phosphoethanolamine (n-C16:1) + H2O -> sn-Glycero-3-phosphoethanolamine + H+ + Hexadecenoate (n-C16:1)  (cytosol)
   Genes: U5O_RS08975 or U5O_RS11180
   MetaNetX MNXR94196

130. Lysophospholipase L1 (2-acylglycerophosphoethanolamine, n-C18:0), EC 3.1.1.5
   1-Acyl-sn-glycero-3-phosphoethanolamine (n-C18:0) + H2O -> sn-Glycero-3-phosphoethanolamine + H+ + octadecanoate (n-C18:0)  (cytosol)
   Genes: U5O_RS08975 or U5O_RS11180
   MetaNetX MNXR80382

131. Lysophospholipase L1 (2-acylglycerophosphoethanolamine, n-C18:1), EC 3.1.1.5
   1-Acyl-sn-glycero-3-phosphoethanolamine (n-C18:1) + H2O -> sn-Glycero-3-phosphoethanolamine + H+ + octadecenoate (n-C18:1)  (cytosol)
   Genes: U5O_RS11180 or U5O_RS08975
   MetaNetX MNXR80383

132. Lysophospholipase L1 (2-acylglycerophosphoglycerol, n-C12:0), EC 3.1.1.5
   1-Acyl-sn-glycero-3-phosphoglycerol (n-C12:0) + H2O -> laurate + Glycerophosphoglycerol + H+  (cytosol)
   Genes: U5O_RS11180 or U5O_RS08975
   MetaNetX MNXR94197

133. Glycerophosphodiester phosphodiesterase (Glycerophosphoglycerol), EC 3.1.4.46
   Glycerophosphoglycerol + H2O -> Glycerol 3-phosphate + Glycerol + H+  (cytosol)
   Genes: (U5O_RS08065 or U5O_RS15800) or (U5O_RS07285 or U5O_RS16695 or U5O_RS10970)
   MetaNetX MNXR69183

134. Lysophospholipase L1 (2-acylglycerophosphoglycerol, n-C14:0), EC 3.1.1.5
   1-Acyl-sn-glycero-3-phosphoglycerol (n-C14:0) + H2O -> Glycerophosphoglycerol + H+ + tetradecanoate (n-C14:0)  (cytosol)
   Genes: U5O_RS11180 or U5O_RS08975
   MetaNetX MNXR94198

135. Lysophospholipase L1 (2-acylglycerophosphoglycerol, n-C14:1), EC 3.1.1.5
   1-Acyl-sn-glycero-3-phosphoglycerol (n-C14:1) + H2O -> Glycerophosphoglycerol + H+ + tetradecenoate (n-C14:1)  (cytosol)
   Genes: U5O_RS08975 or U5O_RS11180
   MetaNetX MNXR94199

136. Lysophospholipase L1 (2-acylglycerophosphoglycerol, n-C16:0), EC 3.1.1.5
   1-Acyl-sn-glycero-3-phosphoglycerol (n-C16:0) + H2O -> Glycerophosphoglycerol + H+ + Hexadecanoate (n-C16:0)  (cytosol)
   Genes: U5O_RS11180 or U5O_RS08975
   MetaNetX MNXR94200

137. Lysophospholipase L1 (2-acylglycerophosphoglycerol, n-C16:1), EC 3.1.1.5
   1-Acyl-sn-glycero-3-phosphoglycerol (n-C16:1) + H2O -> Glycerophosphoglycerol + H+ + Hexadecenoate (n-C16:1)  (cytosol)
   Genes: U5O_RS11180 or U5O_RS08975
   MetaNetX MNXR94201

138. Lysophospholipase L1 (2-acylglycerophosphoglycerol, n-C18:0), EC 3.1.1.5
   1-Acyl-sn-glycero-3-phosphoglycerol (n-C18:0) + H2O -> Glycerophosphoglycerol + H+ + octadecanoate (n-C18:0)  (cytosol)
   Genes: U5O_RS08975 or U5O_RS11180
   MetaNetX MNXR94202

139. Lysophospholipase L1 (2-acylglycerophosphoglycerol, n-C18:1), EC 3.1.1.5
   1-Acyl-sn-glycero-3-phosphoglycerol (n-C18:1) + H2O -> Glycerophosphoglycerol + H+ + octadecenoate (n-C18:1)  (cytosol)
   Genes: U5O_RS08975 or U5O_RS11180
   MetaNetX MNXR69346

140. Lysophospholipase L2 (2-acylglycerophosphotidate, n-C12:0), EC 3.1.1.5
   2-dodecanoyl-sn-glycerol 3-phosphate + H2O -> laurate + Glycerol 3-phosphate + 2 H+  (cytosol)
   Genes: U5O_RS11180 or U5O_RS08975
   MetaNetX MNXR69347

141. Lysophospholipase L2 (2-acylglycerophosphotidate, n-C14:0), EC 3.1.1.5
   2-tetradecanoyl-sn-glycerol 3-phosphate + H2O -> Glycerol 3-phosphate + 2 H+ + tetradecanoate (n-C14:0)  (cytosol)
   Genes: U5O_RS11180 or U5O_RS08975
   MetaNetX MNXR69348

142. Lysophospholipase L2 (2-acylglycerophosphotidate, n-C14:1), EC 3.1.1.5
   2-tetradec-7-enoyl-sn-glycerol 3-phosphate + H2O -> Glycerol 3-phosphate + 2 H+ + tetradecenoate (n-C14:1)  (cytosol)
   Genes: U5O_RS08975 or U5O_RS11180
   MetaNetX MNXR69349

143. Lysophospholipase L2 (2-acylglycerophosphotidate, n-C16:0), EC 3.1.1.5
   2-hexadecanoyl-sn-glycerol 3-phosphate + H2O -> Glycerol 3-phosphate + 2 H+ + Hexadecanoate (n-C16:0)  (cytosol)
   Genes: U5O_RS08975 or U5O_RS11180
   MetaNetX MNXR83224

144. Lysophospholipase L2 (2-acylglycerophosphotidate, n-C16:1), EC 3.1.1.5
   2-hexadec-9-enoyl-sn-glycerol 3-phosphate + H2O -> Glycerol 3-phosphate + 2 H+ + Hexadecenoate (n-C16:1)  (cytosol)
   Genes: U5O_RS11180 or U5O_RS08975
   MetaNetX MNXR80385

145. Lysophospholipase L2 (2-acylglycerophosphotidate, n-C18:0), EC 3.1.1.5
   2-octadecanoyl-sn-glycerol 3-phosphate + H2O -> Glycerol 3-phosphate + 2 H+ + octadecanoate (n-C18:0)  (cytosol)
   Genes: U5O_RS08975 or U5O_RS11180
   MetaNetX MNXR83225

146. Lysophospholipase L2 (2-acylglycerophosphotidate, n-C18:1), EC 3.1.1.5
   2-octadec-11-enoyl-sn-glycerol 3-phosphate + H2O -> Glycerol 3-phosphate + 2 H+ + octadecenoate (n-C18:1)  (cytosol)
   Genes: U5O_RS11180 or U5O_RS08975
   MetaNetX MNXR69352

147. Lysophospholipase L2 (2-acylglycerophosphoethanolamine, n-C12:0), EC 3.1.1.5
   2-Acyl-sn-glycero-3-phosphoethanolamine (n-C12:0) + H2O -> laurate + sn-Glycero-3-phosphoethanolamine + H+  (cytosol)
   Genes: U5O_RS11180 or U5O_RS08975
   MetaNetX MNXR94217

148. Lysophospholipase L2 (2-acylglycerophosphoethanolamine, n-C14:0), EC 3.1.1.5
   2-Acyl-sn-glycero-3-phosphoethanolamine (n-C14:0) + H2O -> sn-Glycero-3-phosphoethanolamine + H+ + tetradecanoate (n-C14:0)  (cytosol)
   Genes: U5O_RS11180 or U5O_RS08975
   MetaNetX MNXR3312

149. Lysophospholipase L2 (2-acylglycerophosphoethanolamine, n-C14:1), EC 3.1.1.5
   2-Acyl-sn-glycero-3-phosphoethanolamine (n-C14:1) + H2O -> sn-Glycero-3-phosphoethanolamine + H+ + tetradecenoate (n-C14:1)  (cytosol)
   Genes: U5O_RS08975 or U5O_RS11180
   MetaNetX MNXR94218

150. Lysophospholipase L2 (2-acylglycerophosphoethanolamine, n-C16:0), EC 3.1.1.5
   2-Acyl-sn-glycero-3-phosphoethanolamine (n-C16:0) + H2O -> sn-Glycero-3-phosphoethanolamine + H+ + Hexadecanoate (n-C16:0)  (cytosol)
   Genes: U5O_RS11180 or U5O_RS08975
   MetaNetX MNXR69370

151. Lysophospholipase L2 (2-acylglycerophosphoethanolamine, n-C16:1), EC 3.1.1.5
   2-Acyl-sn-glycero-3-phosphoethanolamine (n-C16:1) + H2O -> sn-Glycero-3-phosphoethanolamine + H+ + Hexadecenoate (n-C16:1)  (cytosol)
   Genes: U5O_RS08975 or U5O_RS11180
   MetaNetX MNXR94219

152. Lysophospholipase L2 (2-acylglycerophosphoethanolamine, n-C18:0), EC 3.1.1.5
   2-Acyl-sn-glycero-3-phosphoethanolamine (n-C18:0) + H2O -> sn-Glycero-3-phosphoethanolamine + H+ + octadecanoate (n-C18:0)  (cytosol)
   Genes: U5O_RS11180 or U5O_RS08975
   MetaNetX MNXR69371

153. Lysophospholipase L2 (2-acylglycerophosphoethanolamine, n-C18:1), EC 3.1.1.5
   2-Acyl-sn-glycero-3-phosphoethanolamine (n-C18:1) + H2O -> sn-Glycero-3-phosphoethanolamine + H+ + octadecenoate (n-C18:1)  (cytosol)
   Genes: U5O_RS11180 or U5O_RS08975
   MetaNetX MNXR94220

154. Lysophospholipase L2 (2-acylglycerophosphoglycerol, n-C12:0), EC 3.1.1.5
   2-Acyl-sn-glycero-3-phosphoglycerol (n-C12:0) + H2O -> laurate + Glycerophosphoglycerol + H+  (cytosol)
   Genes: U5O_RS08975 or U5O_RS11180
   MetaNetX MNXR94221

155. Lysophospholipase L2 (2-acylglycerophosphoglycerol, n-C14:0), EC 3.1.1.5
   2-Acyl-sn-glycero-3-phosphoglycerol (n-C14:0) + H2O -> Glycerophosphoglycerol + H+ + tetradecanoate (n-C14:0)  (cytosol)
   Genes: U5O_RS11180 or U5O_RS08975
   MetaNetX MNXR94222

156. Lysophospholipase L2 (2-acylglycerophosphoglycerol, n-C14:1), EC 3.1.1.5
   2-Acyl-sn-glycero-3-phosphoglycerol (n-C14:1) + H2O -> Glycerophosphoglycerol + H+ + tetradecenoate (n-C14:1)  (cytosol)
   Genes: U5O_RS11180 or U5O_RS08975
   MetaNetX MNXR94223

157. Lysophospholipase L2 (2-acylglycerophosphoglycerol, n-C16:0), EC 3.1.1.5
   2-Acyl-sn-glycero-3-phosphoglycerol (n-C16:0) + H2O -> Glycerophosphoglycerol + H+ + Hexadecanoate (n-C16:0)  (cytosol)
   Genes: U5O_RS11180 or U5O_RS08975
   MetaNetX MNXR94224

158. Lysophospholipase L2 (2-acylglycerophosphoglycerol, n-C16:1), EC 3.1.1.5
   2-Acyl-sn-glycero-3-phosphoglycerol (n-C16:1) + H2O -> Glycerophosphoglycerol + H+ + Hexadecenoate (n-C16:1)  (cytosol)
   Genes: U5O_RS11180 or U5O_RS08975
   MetaNetX MNXR94225

159. Lysophospholipase L2 (2-acylglycerophosphoglycerol, n-C18:0), EC 3.1.1.5
   2-Acyl-sn-glycero-3-phosphoglycerol (n-C18:0) + H2O -> Glycerophosphoglycerol + H+ + octadecanoate (n-C18:0)  (cytosol)
   Genes: U5O_RS08975 or U5O_RS11180
   MetaNetX MNXR94226

160. Lysophospholipase L2 (2-acylglycerophosphoglycerol, n-C18:1), EC 3.1.1.5
   2-Acyl-sn-glycero-3-phosphoglycerol (n-C18:1) + H2O -> Glycerophosphoglycerol + H+ + octadecenoate (n-C18:1)  (cytosol)
   Genes: U5O_RS11180 or U5O_RS08975
   MetaNetX MNXR94227

Subsystem: Glycerophospholipid metabolism